Gut microbiome atlas model msp_0093: Pyruvate metabolism
Organism: [Clostridium] sp. CAG:62 (metagenomic species pangenome msp_0093)
11 reactions.
The model file names no subsystems; reactions are grouped by the subsystem or pathway that their identifiers have in BiGG, VMH, KEGG or MetaCyc, so a group may be only a fragment of its pathway.

- NAD + L-Malate <=> NADH + CO2 + Pyruvate in the cytosol. (S)-Malate:NADP+ oxidoreductase(oxaloacetate-decarboxylating) (EC 1.1.1.38, 1.1.1.39, 1.1.1.40, 4.1.1.3), no gene assigned.
- H2O + ATP + Pyruvate => Phosphate + AMP + Phosphoenolpyruvate + H+ in the cytosol. ATP:pyruvate,water phosphotransferase (EC 2.7.9.2), no gene assigned.
- PPi + AMP + Phosphoenolpyruvate => ATP + Phosphate + Pyruvate + H+ in the cytosol. ATP:pyruvate,orthophosphate phosphotransferase (EC 2.7.9.1), no gene assigned.
- CoA + Pyruvate => Acetyl-CoA + Formate in the cytosol. Acetyl-CoA:formate C-acetyltransferase (EC 2.3.1.54), no gene assigned.
- NADP + L-Malate <=> NADPH + CO2 + Pyruvate in the cytosol. (S)-Malate:NADP+ oxidoreductase(oxaloacetate-decarboxylating) (EC 1.1.1.38, 1.1.1.39, 1.1.1.40, 4.1.1.3), no gene assigned.
- Phosphoenolpyruvate + NDP => Pyruvate + NTP in the cytosol. NTP:pyruvate O2-phosphotransferase (EC 2.7.1.40), no gene assigned.
- Oxaloacetate + H+ => CO2 + Pyruvate in the cytosol. Oxaloacetate carboxy-lyase (EC 4.1.1.3), no gene assigned.
- CoA + Acetyl adenylate => AMP + Acetyl-CoA in the cytosol. Acetyl adenylate:CoA ligase (AMP-forming) (EC 6.2.1.1), no gene assigned.
- PPi + Acetyl adenylate => ATP + Acetate + H+ in the cytosol. Acetate:CoA ligase (AMP-forming) (EC 6.2.1.1), no gene assigned.
- H2O + (R)-S-Lactoylglutathione => GSH + H+ + D-Lactate in the cytosol. S-(2-Hydroxyacyl)glutathione hydrolase (EC 3.1.2.6), no gene assigned.
- (R)-S-Lactoylglutathione => GSH + 2-Oxopropanal in the cytosol. (R)-S-Lactoylglutathione methylglyoxal-lyase (isomerizing) (EC 4.4.1.5), no gene assigned.